KBase model GCF_000013325.1: Valine, leucine and isoleucine degradation
Organism: Novosphingobium aromaticivorans DSM 12444
23 reactions and 44 genes.
The model file names no subsystems; reactions are grouped by the subsystem or pathway that their identifiers have in BiGG, VMH, KEGG or MetaCyc, so a group may be only a fragment of its pathway.

reaction | equation | compartment | EC | gene rule | PMID
rxn01355_c0: Propanoyl-CoA:carbon-dioxide ligase (ADP-forming) | ATP + Propionyl-CoA + H2CO3 -> ADP + Phosphate + H+ + D-methylmalonyl-CoA | cytosol | 6.4.1.3 | SARO_RS04070 or SARO_RS04035 | -
rxn01996_c0: Methylmalonyl-CoA epimerase | L-methylmalonyl-CoA <-> D-methylmalonyl-CoA | cytosol | 5.1.99.1 | SARO_RS04045 | -
rxn02933_c0: (2S,3S)-3-hydroxy-2-methylbutanoyl-CoA:NAD+ oxidoreductase | NAD + 2-methyl-3-hydroxy-butyryl-CoA <-> NADH + H+ + 2-Methylacetoacetyl-CoA | cytosol | 1.1.1.178, 1.1.1.35 | SARO_RS04350 and SARO_RS02760 | -
rxn00676_c0: acetyl-CoA:propanoyl-CoA 2-C-acetyltransferase | Acetyl-CoA + Propionyl-CoA <-> CoA + 2-Methylacetoacetyl-CoA | cytosol | 2.3.1.16, 2.3.1.9 | SARO_RS04040 and SARO_RS19705 and SARO_RS11820 and SARO_RS06110 and SARO_RS05335 and SARO_RS04340 and SARO_RS11610 | -
rxn01925_c0: 2-methylpropanoyl-CoA:enzyme N6-(dihydrolipoyl)lysine S-(2-methylpropanoyl)transferase | Dihydrolipoamide + Isobutyryl-CoA <-> CoA + S-(2-Methylpropionyl)-dihydrolipoamide | cytosol | 2.3.1.168 | SARO_RS09915 and SARO_RS19590 | -
rxn07431_c0: rxn07431 | Lipoamide + 2-Methyl-1-hydroxypropyl-TPP <-> TPP + S-(2-Methylpropionyl)-dihydrolipoamide | cytosol | 1.2.4.4 | SARO_RS09920 and SARO_RS09925 and SARO_RS05210 | -
rxn07434_c0: rxn07434 | TPP + H+ + 3MOP -> CO2 + 2-Methyl-1-hydroxybutyl-TPP | cytosol | 1.2.4.4 | SARO_RS05210 and SARO_RS09925 and SARO_RS09920 | -
rxn07435_c0: rxn07435 | Lipoamide + 2-Methyl-1-hydroxybutyl-TPP <-> TPP + S-(2-Methylbutanoyl)-dihydrolipoamide-E | cytosol | 1.2.4.4 | SARO_RS05210 and SARO_RS09925 and SARO_RS09920 | -
rxn07433_c0: rxn07433 | Lipoamide + 3-Methyl-1-hydroxybutyl-TPP <-> TPP + S-(3-Methylbutanoyl)-dihydrolipoamide-E | cytosol | 1.2.4.4 | SARO_RS05210 and SARO_RS09925 and SARO_RS09920 | -
rxn07430_c0: rxn07430 | TPP + H+ + 3-Methyl-2-oxobutanoate -> CO2 + 2-Methyl-1-hydroxypropyl-TPP | cytosol | 1.2.4.4 | SARO_RS05210 and SARO_RS09925 and SARO_RS09920 | -
rxn07432_c0: rxn07432 | TPP + H+ + 4MOP -> CO2 + 3-Methyl-1-hydroxybutyl-TPP | cytosol | 1.2.4.4 | SARO_RS05210 and SARO_RS09925 and SARO_RS09920 | -
rxn06586_c0: 3-methylbutanoyl-CoA:enzyme N6-(dihydrolipoyl)lysine S-(3-methylbutanoyl)transferase | Dihydrolipoamide + Isovaleryl-CoA <-> CoA + S-(3-Methylbutanoyl)-dihydrolipoamide-E | cytosol | 2.3.1.168 | SARO_RS09915 and SARO_RS19590 | -
rxn06335_c0: (S)-2-methylbutanoyl-CoA:enzyme N6-(dihydrolipoyl)lysine S-(2-methylbutanoyl)transferase | Dihydrolipoamide + 2-Methylbutyryl-CoA <-> CoA + S-(2-Methylbutanoyl)-dihydrolipoamide-E | cytosol | 2.3.1.168 | SARO_RS09915 and SARO_RS19590 | -
rxn01575_c0: L-Isoleucine:2-oxoglutarate aminotransferase | 2-Oxoglutarate + L-Isoleucine <-> L-Glutamate + 3MOP | cytosol | 2.6.1.42 | SARO_RS13560 | -
rxn00903_c0: L-Valine:2-oxoglutarate aminotransferase | 2-Oxoglutarate + L-Valine <-> L-Glutamate + 3-Methyl-2-oxobutanoate | cytosol | 2.6.1.42, 2.6.1.6 | SARO_RS13560 | -
rxn00806_c0: L-Leucine:2-oxoglutarate aminotransferase | 2-Oxoglutarate + L-Leucine <-> L-Glutamate + 4MOP | cytosol | 2.6.1.42, 2.6.1.6, 2.6.1.67 | SARO_RS13560 | -
rxn02949_c0: (S)-3-Hydroxyisobutyryl-CoA hydro-lyase | H2O + Methacrylyl-CoA <-> (S)-3-Hydroxyisobutyryl-CoA | cytosol | 4.2.1.17 | SARO_RS05345 or (SARO_RS07340 and SARO_RS02590 and SARO_RS09500 and SARO_RS10535 and SARO_RS19640 and SARO_RS02515 and SARO_RS19330 and SARO_RS18110 and SARO_RS07345 and SARO_RS06415 and SARO_RS08365 and SARO_RS07680 and SARO_RS18985 and SARO_RS02555 and SARO_RS18160 and SARO_RS08715 and SARO_RS07105) | -
rxn03433_c0: (S)-3-Hydroxyisobutyryl-CoA hydrolase | H2O + (S)-3-Hydroxyisobutyryl-CoA -> CoA + H+ + 3-Hydroxyisobutyrate | cytosol | 3.1.2.4 | SARO_RS04300 and SARO_RS04305 | -
rxn02934_c0: (2S,3S)-3-Hydroxy-2-methylbutanoyl-CoA hydro-liase | 2-methyl-3-hydroxy-butyryl-CoA <-> H2O + Tiglyl-CoA | cytosol | 4.2.1.17 | SARO_RS02590 and SARO_RS08715 and SARO_RS09500 and SARO_RS10535 and SARO_RS19640 and SARO_RS02515 and SARO_RS19330 and SARO_RS18110 and SARO_RS07345 and SARO_RS06415 and SARO_RS08365 and SARO_RS07680 and SARO_RS18985 and SARO_RS02555 and SARO_RS18160 and SARO_RS07340 and SARO_RS07105 | -
rxn02270_c0: Branched-chain acyl-CoA dehydrogenase | FADH2 + Tiglyl-CoA -> FAD + H+ + 2-Methylbutyryl-CoA | cytosol | 1.3.99.12 | SARO_RS04295 | -
rxn02866_c0: 3-Methylbutanoyl-CoA:(acceptor) 2,3-oxidoreductase | FADH2 + Dimethylacryloyl-CoA -> FAD + H+ + Isovaleryl-CoA | cytosol | 1.3.8.4, 1.3.99.10, 1.3.99.3 | SARO_RS08250 and SARO_RS04975 | -
rxn00602_c0: (R)-Methylmalonyl-CoA CoA-carbonylmutase | L-methylmalonyl-CoA <-> Succinyl-CoA | cytosol | 5.4.99.2 | SARO_RS04050 | -
rxn02889_c0: 3-Methylcrotonoyl-CoA:carbon-dioxide ligase (ADP-forming) | ATP + H2CO3 + Dimethylacryloyl-CoA <-> ADP + Phosphate + H+ + 3-Methylglutaconyl-CoA | cytosol | 6.4.1.4 | SARO_RS08235 or SARO_RS08240 | -